modelSCE_Glucoseoxidase (edkerk/pcSecYeastSpecies): Reactions with no subsystem (part 100 of 128)
Organism: Saccharomyces cerevisiae S288C
21269 reactions and 874 genes.

- 2850 H2O + 1425 ATP + 1425 GTP + 56 Ala-tRNA(Ala) + 28 Arg-tRNA(Arg) + 29 Asn-tRNA(Asn) + 21 Asp-tRNA(Asp) + 15 Cys-tRNA(Cys) + 15 Gln-tRNA(Gln) + 31 Glu-tRNA(Glu) + 47 Gly-tRNA(Gly) + 18 His-tRNA(His) + 44 Ile-tRNA(Ile) + 71 Leu-tRNA(Leu) + 47 Lys-tRNA(Lys) + 17 Met-tRNA(Met) + 42 Phe-tRNA(Phe) + 28 Pro-tRNA(Pro) + 50 Ser-tRNA(Ser) + 42 Thr-tRNA(Thr) + 11 Trp-tRNA(Trp) + 43 Tyr-tRNA(Tyr) + 57 Val-tRNA(Val) → 2850 H+ + 2850 phosphate + 1425 ADP + 1425 GDP + 56 tRNA(Ala) + 28 tRNA(Arg) + 29 tRNA(Asn) + 21 tRNA(Asp) + 15 tRNA(Cys) + 15 tRNA(Gln) + 31 tRNA(Glu) + 47 tRNA(Gly) + 18 tRNA(His) + 44 tRNA(Ile) + 71 tRNA(Leu) + 47 tRNA(Lys) + 17 tRNA(Met) + 42 tRNA(Phe) + 28 tRNA(Pro) + 50 tRNA(Ser) + 42 tRNA(Thr) + 11 tRNA(Trp) + 43 tRNA(Tyr) + 57 tRNA(Val) + YKL220C_peptide in the cytoplasm. r_YKL220C_peptide_translation, no gene assigned.
- 3606 H2O + 1803 ATP + 1803 GTP + 79 Ala-tRNA(Ala) + 28 Arg-tRNA(Arg) + 49 Asn-tRNA(Asn) + 39 Asp-tRNA(Asp) + 6 Cys-tRNA(Cys) + 28 Gln-tRNA(Gln) + 51 Glu-tRNA(Glu) + 72 Gly-tRNA(Gly) + 18 His-tRNA(His) + 56 Ile-tRNA(Ile) + 77 Leu-tRNA(Leu) + 77 Lys-tRNA(Lys) + 13 Met-tRNA(Met) + 45 Phe-tRNA(Phe) + 39 Pro-tRNA(Pro) + 58 Ser-tRNA(Ser) + 56 Thr-tRNA(Thr) + 10 Trp-tRNA(Trp) + 29 Tyr-tRNA(Tyr) + 71 Val-tRNA(Val) → 3606 H+ + 3606 phosphate + 1803 ADP + 1803 GDP + 79 tRNA(Ala) + 28 tRNA(Arg) + 49 tRNA(Asn) + 39 tRNA(Asp) + 6 tRNA(Cys) + 28 tRNA(Gln) + 51 tRNA(Glu) + 72 tRNA(Gly) + 18 tRNA(His) + 56 tRNA(Ile) + 77 tRNA(Leu) + 77 tRNA(Lys) + 13 tRNA(Met) + 45 tRNA(Phe) + 39 tRNA(Pro) + 58 tRNA(Ser) + 56 tRNA(Thr) + 10 tRNA(Trp) + 29 tRNA(Tyr) + 71 tRNA(Val) + YKR009C_peptide in the cytoplasm. r_YKR009C_peptide_translation, no gene assigned.
- 6738 H2O + 3369 ATP + 3369 GTP + 72 Ala-tRNA(Ala) + 107 Arg-tRNA(Arg) + 126 Asn-tRNA(Asn) + 107 Asp-tRNA(Asp) + 16 Cys-tRNA(Cys) + 58 Gln-tRNA(Gln) + 130 Glu-tRNA(Glu) + 73 Gly-tRNA(Gly) + 60 His-tRNA(His) + 103 Ile-tRNA(Ile) + 168 Leu-tRNA(Leu) + 128 Lys-tRNA(Lys) + 32 Met-tRNA(Met) + 75 Phe-tRNA(Phe) + 64 Pro-tRNA(Pro) + 155 Ser-tRNA(Ser) + 70 Thr-tRNA(Thr) + 30 Trp-tRNA(Trp) + 46 Tyr-tRNA(Tyr) + 64 Val-tRNA(Val) → 6738 H+ + 6738 phosphate + 3369 ADP + 3369 GDP + 72 tRNA(Ala) + 107 tRNA(Arg) + 126 tRNA(Asn) + 107 tRNA(Asp) + 16 tRNA(Cys) + 58 tRNA(Gln) + 130 tRNA(Glu) + 73 tRNA(Gly) + 60 tRNA(His) + 103 tRNA(Ile) + 168 tRNA(Leu) + 128 tRNA(Lys) + 32 tRNA(Met) + 75 tRNA(Phe) + 64 tRNA(Pro) + 155 tRNA(Ser) + 70 tRNA(Thr) + 30 tRNA(Trp) + 46 tRNA(Tyr) + 64 tRNA(Val) + YKR031C_peptide in the cytoplasm. r_YKR031C_peptide_translation, no gene assigned.
- 2414 H2O + 1207 ATP + 1207 GTP + 54 Ala-tRNA(Ala) + 19 Arg-tRNA(Arg) + 20 Asn-tRNA(Asn) + 20 Asp-tRNA(Asp) + 6 Cys-tRNA(Cys) + 10 Gln-tRNA(Gln) + 27 Glu-tRNA(Glu) + 60 Gly-tRNA(Gly) + 8 His-tRNA(His) + 54 Ile-tRNA(Ile) + 52 Leu-tRNA(Leu) + 33 Lys-tRNA(Lys) + 16 Met-tRNA(Met) + 41 Phe-tRNA(Phe) + 26 Pro-tRNA(Pro) + 46 Ser-tRNA(Ser) + 29 Thr-tRNA(Thr) + 15 Trp-tRNA(Trp) + 19 Tyr-tRNA(Tyr) + 48 Val-tRNA(Val) → 2414 H+ + 2414 phosphate + 1207 ADP + 1207 GDP + 54 tRNA(Ala) + 19 tRNA(Arg) + 20 tRNA(Asn) + 20 tRNA(Asp) + 6 tRNA(Cys) + 10 tRNA(Gln) + 27 tRNA(Glu) + 60 tRNA(Gly) + 8 tRNA(His) + 54 tRNA(Ile) + 52 tRNA(Leu) + 33 tRNA(Lys) + 16 tRNA(Met) + 41 tRNA(Phe) + 26 tRNA(Pro) + 46 tRNA(Ser) + 29 tRNA(Thr) + 15 tRNA(Trp) + 19 tRNA(Tyr) + 48 tRNA(Val) + YKR039W_peptide in the cytoplasm. r_YKR039W_peptide_translation, no gene assigned.
- 1090 H2O + 545 ATP + 545 GTP + 13 Ala-tRNA(Ala) + 22 Arg-tRNA(Arg) + 10 Asn-tRNA(Asn) + 18 Asp-tRNA(Asp) + 4 Cys-tRNA(Cys) + 13 Gln-tRNA(Gln) + 22 Glu-tRNA(Glu) + 21 Gly-tRNA(Gly) + 9 His-tRNA(His) + 17 Ile-tRNA(Ile) + 26 Leu-tRNA(Leu) + 10 Lys-tRNA(Lys) + 5 Met-tRNA(Met) + 8 Phe-tRNA(Phe) + 14 Pro-tRNA(Pro) + 15 Ser-tRNA(Ser) + 14 Thr-tRNA(Thr) + 5 Trp-tRNA(Trp) + 10 Tyr-tRNA(Tyr) + 16 Val-tRNA(Val) → 1090 H+ + 1090 phosphate + 545 ADP + 545 GDP + 13 tRNA(Ala) + 22 tRNA(Arg) + 10 tRNA(Asn) + 18 tRNA(Asp) + 4 tRNA(Cys) + 13 tRNA(Gln) + 22 tRNA(Glu) + 21 tRNA(Gly) + 9 tRNA(His) + 17 tRNA(Ile) + 26 tRNA(Leu) + 10 tRNA(Lys) + 5 tRNA(Met) + 8 tRNA(Phe) + 14 tRNA(Pro) + 15 tRNA(Ser) + 14 tRNA(Thr) + 5 tRNA(Trp) + 10 tRNA(Tyr) + 16 tRNA(Val) + YKR043C_peptide in the cytoplasm. r_YKR043C_peptide_translation, no gene assigned.
- 1222 H2O + 611 ATP + 611 GTP + 38 Ala-tRNA(Ala) + 9 Arg-tRNA(Arg) + 14 Asn-tRNA(Asn) + 8 Asp-tRNA(Asp) + 6 Cys-tRNA(Cys) + 12 Gln-tRNA(Gln) + 14 Glu-tRNA(Glu) + 19 Gly-tRNA(Gly) + 8 His-tRNA(His) + 23 Ile-tRNA(Ile) + 25 Leu-tRNA(Leu) + 15 Lys-tRNA(Lys) + 14 Met-tRNA(Met) + 15 Phe-tRNA(Phe) + 14 Pro-tRNA(Pro) + 22 Ser-tRNA(Ser) + 22 Thr-tRNA(Thr) + 5 Trp-tRNA(Trp) + 10 Tyr-tRNA(Tyr) + 12 Val-tRNA(Val) → 1222 H+ + 1222 phosphate + 611 ADP + 611 GDP + 38 tRNA(Ala) + 9 tRNA(Arg) + 14 tRNA(Asn) + 8 tRNA(Asp) + 6 tRNA(Cys) + 12 tRNA(Gln) + 14 tRNA(Glu) + 19 tRNA(Gly) + 8 tRNA(His) + 23 tRNA(Ile) + 25 tRNA(Leu) + 15 tRNA(Lys) + 14 tRNA(Met) + 15 tRNA(Phe) + 14 tRNA(Pro) + 22 tRNA(Ser) + 22 tRNA(Thr) + 5 tRNA(Trp) + 10 tRNA(Tyr) + 12 tRNA(Val) + YKR052C_peptide in the cytoplasm. r_YKR052C_peptide_translation, no gene assigned.
- 1622 H2O + 811 ATP + 811 GTP + 17 Ala-tRNA(Ala) + 21 Arg-tRNA(Arg) + 8 Asn-tRNA(Asn) + 18 Asp-tRNA(Asp) + 11 Cys-tRNA(Cys) + 8 Gln-tRNA(Gln) + 17 Glu-tRNA(Glu) + 24 Gly-tRNA(Gly) + 14 His-tRNA(His) + 22 Ile-tRNA(Ile) + 49 Leu-tRNA(Leu) + 15 Lys-tRNA(Lys) + 10 Met-tRNA(Met) + 27 Phe-tRNA(Phe) + 18 Pro-tRNA(Pro) + 31 Ser-tRNA(Ser) + 26 Thr-tRNA(Thr) + 12 Trp-tRNA(Trp) + 20 Tyr-tRNA(Tyr) + 37 Val-tRNA(Val) → 1622 H+ + 1622 phosphate + 811 ADP + 811 GDP + 17 tRNA(Ala) + 21 tRNA(Arg) + 8 tRNA(Asn) + 18 tRNA(Asp) + 11 tRNA(Cys) + 8 tRNA(Gln) + 17 tRNA(Glu) + 24 tRNA(Gly) + 14 tRNA(His) + 22 tRNA(Ile) + 49 tRNA(Leu) + 15 tRNA(Lys) + 10 tRNA(Met) + 27 tRNA(Phe) + 18 tRNA(Pro) + 31 tRNA(Ser) + 26 tRNA(Thr) + 12 tRNA(Trp) + 20 tRNA(Tyr) + 37 tRNA(Val) + YKR053C_peptide in the cytoplasm. r_YKR053C_peptide_translation, no gene assigned.
- 2470 H2O + 1235 ATP + 1235 GTP + 29 Ala-tRNA(Ala) + 8 Arg-tRNA(Arg) + 57 Asn-tRNA(Asn) + 51 Asp-tRNA(Asp) + 5 Cys-tRNA(Cys) + 32 Gln-tRNA(Gln) + 63 Glu-tRNA(Glu) + 16 Gly-tRNA(Gly) + 10 His-tRNA(His) + 33 Ile-tRNA(Ile) + 46 Leu-tRNA(Leu) + 37 Lys-tRNA(Lys) + 9 Met-tRNA(Met) + 26 Phe-tRNA(Phe) + 35 Pro-tRNA(Pro) + 63 Ser-tRNA(Ser) + 40 Thr-tRNA(Thr) + 8 Trp-tRNA(Trp) + 18 Tyr-tRNA(Tyr) + 31 Val-tRNA(Val) → 2470 H+ + 2470 phosphate + 1235 ADP + 1235 GDP + 29 tRNA(Ala) + 8 tRNA(Arg) + 57 tRNA(Asn) + 51 tRNA(Asp) + 5 tRNA(Cys) + 32 tRNA(Gln) + 63 tRNA(Glu) + 16 tRNA(Gly) + 10 tRNA(His) + 33 tRNA(Ile) + 46 tRNA(Leu) + 37 tRNA(Lys) + 9 tRNA(Met) + 26 tRNA(Phe) + 35 tRNA(Pro) + 63 tRNA(Ser) + 40 tRNA(Thr) + 8 tRNA(Trp) + 18 tRNA(Tyr) + 31 tRNA(Val) + YKR058W_peptide in the cytoplasm. r_YKR058W_peptide_translation, no gene assigned.
- 1706 H2O + 853 ATP + 853 GTP + 17 Ala-tRNA(Ala) + 27 Arg-tRNA(Arg) + 26 Asn-tRNA(Asn) + 28 Asp-tRNA(Asp) + 10 Cys-tRNA(Cys) + 15 Gln-tRNA(Gln) + 30 Glu-tRNA(Glu) + 19 Gly-tRNA(Gly) + 7 His-tRNA(His) + 20 Ile-tRNA(Ile) + 41 Leu-tRNA(Leu) + 23 Lys-tRNA(Lys) + 12 Met-tRNA(Met) + 36 Phe-tRNA(Phe) + 14 Pro-tRNA(Pro) + 32 Ser-tRNA(Ser) + 17 Thr-tRNA(Thr) + 10 Trp-tRNA(Trp) + 26 Tyr-tRNA(Tyr) + 16 Val-tRNA(Val) → 1706 H+ + 1706 phosphate + 853 ADP + 853 GDP + 17 tRNA(Ala) + 27 tRNA(Arg) + 26 tRNA(Asn) + 28 tRNA(Asp) + 10 tRNA(Cys) + 15 tRNA(Gln) + 30 tRNA(Glu) + 19 tRNA(Gly) + 7 tRNA(His) + 20 tRNA(Ile) + 41 tRNA(Leu) + 23 tRNA(Lys) + 12 tRNA(Met) + 36 tRNA(Phe) + 14 tRNA(Pro) + 32 tRNA(Ser) + 17 tRNA(Thr) + 10 tRNA(Trp) + 26 tRNA(Tyr) + 16 tRNA(Val) + YKR061W_peptide in the cytoplasm. r_YKR061W_peptide_translation, no gene assigned.
- 1450 H2O + 725 ATP + 725 GTP + 33 Ala-tRNA(Ala) + 14 Arg-tRNA(Arg) + 23 Asn-tRNA(Asn) + 25 Asp-tRNA(Asp) + Cys-tRNA(Cys) + 11 Gln-tRNA(Gln) + 20 Glu-tRNA(Glu) + 30 Gly-tRNA(Gly) + 8 His-tRNA(His) + 9 Ile-tRNA(Ile) + 31 Leu-tRNA(Leu) + 26 Lys-tRNA(Lys) + 7 Met-tRNA(Met) + 20 Phe-tRNA(Phe) + 18 Pro-tRNA(Pro) + 26 Ser-tRNA(Ser) + 20 Thr-tRNA(Thr) + 9 Trp-tRNA(Trp) + 16 Tyr-tRNA(Tyr) + 15 Val-tRNA(Val) → 1450 H+ + 1450 phosphate + 725 ADP + 725 GDP + 33 tRNA(Ala) + 14 tRNA(Arg) + 23 tRNA(Asn) + 25 tRNA(Asp) + tRNA(Cys) + 11 tRNA(Gln) + 20 tRNA(Glu) + 30 tRNA(Gly) + 8 tRNA(His) + 9 tRNA(Ile) + 31 tRNA(Leu) + 26 tRNA(Lys) + 7 tRNA(Met) + 20 tRNA(Phe) + 18 tRNA(Pro) + 26 tRNA(Ser) + 20 tRNA(Thr) + 9 tRNA(Trp) + 16 tRNA(Tyr) + 15 tRNA(Val) + YKR066C_peptide in the cytoplasm. r_YKR066C_peptide_translation, no gene assigned.
- 2978 H2O + 1489 ATP + 1489 GTP + 47 Ala-tRNA(Ala) + 41 Arg-tRNA(Arg) + 32 Asn-tRNA(Asn) + 36 Asp-tRNA(Asp) + 8 Cys-tRNA(Cys) + 19 Gln-tRNA(Gln) + 37 Glu-tRNA(Glu) + 34 Gly-tRNA(Gly) + 16 His-tRNA(His) + 57 Ile-tRNA(Ile) + 72 Leu-tRNA(Leu) + 61 Lys-tRNA(Lys) + 11 Met-tRNA(Met) + 39 Phe-tRNA(Phe) + 41 Pro-tRNA(Pro) + 68 Ser-tRNA(Ser) + 39 Thr-tRNA(Thr) + 4 Trp-tRNA(Trp) + 27 Tyr-tRNA(Tyr) + 55 Val-tRNA(Val) → 2978 H+ + 2978 phosphate + 1489 ADP + 1489 GDP + 47 tRNA(Ala) + 41 tRNA(Arg) + 32 tRNA(Asn) + 36 tRNA(Asp) + 8 tRNA(Cys) + 19 tRNA(Gln) + 37 tRNA(Glu) + 34 tRNA(Gly) + 16 tRNA(His) + 57 tRNA(Ile) + 72 tRNA(Leu) + 61 tRNA(Lys) + 11 tRNA(Met) + 39 tRNA(Phe) + 41 tRNA(Pro) + 68 tRNA(Ser) + 39 tRNA(Thr) + 4 tRNA(Trp) + 27 tRNA(Tyr) + 55 tRNA(Val) + YKR067W_peptide in the cytoplasm. r_YKR067W_peptide_translation, no gene assigned.
- 2378 H2O + 1189 ATP + 1189 GTP + 25 Ala-tRNA(Ala) + 29 Arg-tRNA(Arg) + 23 Asn-tRNA(Asn) + 32 Asp-tRNA(Asp) + 7 Cys-tRNA(Cys) + 22 Gln-tRNA(Gln) + 44 Glu-tRNA(Glu) + 44 Gly-tRNA(Gly) + 10 His-tRNA(His) + 45 Ile-tRNA(Ile) + 62 Leu-tRNA(Leu) + 42 Lys-tRNA(Lys) + 10 Met-tRNA(Met) + 27 Phe-tRNA(Phe) + 34 Pro-tRNA(Pro) + 39 Ser-tRNA(Ser) + 35 Thr-tRNA(Thr) + 6 Trp-tRNA(Trp) + 10 Tyr-tRNA(Tyr) + 48 Val-tRNA(Val) → 2378 H+ + 2378 phosphate + 1189 ADP + 1189 GDP + 25 tRNA(Ala) + 29 tRNA(Arg) + 23 tRNA(Asn) + 32 tRNA(Asp) + 7 tRNA(Cys) + 22 tRNA(Gln) + 44 tRNA(Glu) + 44 tRNA(Gly) + 10 tRNA(His) + 45 tRNA(Ile) + 62 tRNA(Leu) + 42 tRNA(Lys) + 10 tRNA(Met) + 27 tRNA(Phe) + 34 tRNA(Pro) + 39 tRNA(Ser) + 35 tRNA(Thr) + 6 tRNA(Trp) + 10 tRNA(Tyr) + 48 tRNA(Val) + YKR069W_peptide in the cytoplasm. r_YKR069W_peptide_translation, no gene assigned.
- 2254 H2O + 1127 ATP + 1127 GTP + 28 Ala-tRNA(Ala) + 18 Arg-tRNA(Arg) + 35 Asn-tRNA(Asn) + 64 Asp-tRNA(Asp) + 3 Cys-tRNA(Cys) + 28 Gln-tRNA(Gln) + 39 Glu-tRNA(Glu) + 23 Gly-tRNA(Gly) + 8 His-tRNA(His) + 37 Ile-tRNA(Ile) + 35 Leu-tRNA(Leu) + 45 Lys-tRNA(Lys) + 17 Met-tRNA(Met) + 8 Phe-tRNA(Phe) + 37 Pro-tRNA(Pro) + 49 Ser-tRNA(Ser) + 45 Thr-tRNA(Thr) + 7 Trp-tRNA(Trp) + 6 Tyr-tRNA(Tyr) + 31 Val-tRNA(Val) → 2254 H+ + 2254 phosphate + 1127 ADP + 1127 GDP + 28 tRNA(Ala) + 18 tRNA(Arg) + 35 tRNA(Asn) + 64 tRNA(Asp) + 3 tRNA(Cys) + 28 tRNA(Gln) + 39 tRNA(Glu) + 23 tRNA(Gly) + 8 tRNA(His) + 37 tRNA(Ile) + 35 tRNA(Leu) + 45 tRNA(Lys) + 17 tRNA(Met) + 8 tRNA(Phe) + 37 tRNA(Pro) + 49 tRNA(Ser) + 45 tRNA(Thr) + 7 tRNA(Trp) + 6 tRNA(Tyr) + 31 tRNA(Val) + YKR072C_peptide in the cytoplasm. r_YKR072C_peptide_translation, no gene assigned.
- 1486 H2O + 743 ATP + 743 GTP + 19 Ala-tRNA(Ala) + 20 Arg-tRNA(Arg) + 15 Asn-tRNA(Asn) + 29 Asp-tRNA(Asp) + 3 Cys-tRNA(Cys) + 12 Gln-tRNA(Gln) + 23 Glu-tRNA(Glu) + 17 Gly-tRNA(Gly) + 14 His-tRNA(His) + 23 Ile-tRNA(Ile) + 27 Leu-tRNA(Leu) + 28 Lys-tRNA(Lys) + 4 Met-tRNA(Met) + 20 Phe-tRNA(Phe) + 14 Pro-tRNA(Pro) + 27 Ser-tRNA(Ser) + 23 Thr-tRNA(Thr) + 10 Trp-tRNA(Trp) + 20 Tyr-tRNA(Tyr) + 23 Val-tRNA(Val) → 1486 H+ + 1486 phosphate + 743 ADP + 743 GDP + 19 tRNA(Ala) + 20 tRNA(Arg) + 15 tRNA(Asn) + 29 tRNA(Asp) + 3 tRNA(Cys) + 12 tRNA(Gln) + 23 tRNA(Glu) + 17 tRNA(Gly) + 14 tRNA(His) + 23 tRNA(Ile) + 27 tRNA(Leu) + 28 tRNA(Lys) + 4 tRNA(Met) + 20 tRNA(Phe) + 14 tRNA(Pro) + 27 tRNA(Ser) + 23 tRNA(Thr) + 10 tRNA(Trp) + 20 tRNA(Tyr) + 23 tRNA(Val) + YKR076W_peptide in the cytoplasm. r_YKR076W_peptide_translation, no gene assigned.
- 1286 H2O + 643 ATP + 643 GTP + 18 Ala-tRNA(Ala) + 12 Arg-tRNA(Arg) + 26 Asn-tRNA(Asn) + 17 Asp-tRNA(Asp) + 6 Cys-tRNA(Cys) + 9 Gln-tRNA(Gln) + 24 Glu-tRNA(Glu) + 18 Gly-tRNA(Gly) + 5 His-tRNA(His) + 19 Ile-tRNA(Ile) + 33 Leu-tRNA(Leu) + 28 Lys-tRNA(Lys) + 8 Met-tRNA(Met) + 11 Phe-tRNA(Phe) + 11 Pro-tRNA(Pro) + 16 Ser-tRNA(Ser) + 15 Thr-tRNA(Thr) + Trp-tRNA(Trp) + 16 Tyr-tRNA(Tyr) + 28 Val-tRNA(Val) → 1286 H+ + 1286 phosphate + 643 ADP + 643 GDP + 18 tRNA(Ala) + 12 tRNA(Arg) + 26 tRNA(Asn) + 17 tRNA(Asp) + 6 tRNA(Cys) + 9 tRNA(Gln) + 24 tRNA(Glu) + 18 tRNA(Gly) + 5 tRNA(His) + 19 tRNA(Ile) + 33 tRNA(Leu) + 28 tRNA(Lys) + 8 tRNA(Met) + 11 tRNA(Phe) + 11 tRNA(Pro) + 16 tRNA(Ser) + 15 tRNA(Thr) + tRNA(Trp) + 16 tRNA(Tyr) + 28 tRNA(Val) + YKR080W_peptide in the cytoplasm. r_YKR080W_peptide_translation, no gene assigned.
- 3646 H2O + 1823 ATP + 1823 GTP + 38 Ala-tRNA(Ala) + 51 Arg-tRNA(Arg) + 57 Asn-tRNA(Asn) + 53 Asp-tRNA(Asp) + 9 Cys-tRNA(Cys) + 30 Gln-tRNA(Gln) + 57 Glu-tRNA(Glu) + 46 Gly-tRNA(Gly) + 23 His-tRNA(His) + 62 Ile-tRNA(Ile) + 96 Leu-tRNA(Leu) + 62 Lys-tRNA(Lys) + 23 Met-tRNA(Met) + 37 Phe-tRNA(Phe) + 41 Pro-tRNA(Pro) + 103 Ser-tRNA(Ser) + 56 Thr-tRNA(Thr) + 8 Trp-tRNA(Trp) + 22 Tyr-tRNA(Tyr) + 37 Val-tRNA(Val) → 3646 H+ + 3646 phosphate + 1823 ADP + 1823 GDP + 38 tRNA(Ala) + 51 tRNA(Arg) + 57 tRNA(Asn) + 53 tRNA(Asp) + 9 tRNA(Cys) + 30 tRNA(Gln) + 57 tRNA(Glu) + 46 tRNA(Gly) + 23 tRNA(His) + 62 tRNA(Ile) + 96 tRNA(Leu) + 62 tRNA(Lys) + 23 tRNA(Met) + 37 tRNA(Phe) + 41 tRNA(Pro) + 103 tRNA(Ser) + 56 tRNA(Thr) + 8 tRNA(Trp) + 22 tRNA(Tyr) + 37 tRNA(Val) + YKR089C_peptide in the cytoplasm. r_YKR089C_peptide_translation, no gene assigned.
- 2410 H2O + 1205 ATP + 1205 GTP + 45 Ala-tRNA(Ala) + 13 Arg-tRNA(Arg) + 25 Asn-tRNA(Asn) + 26 Asp-tRNA(Asp) + 12 Cys-tRNA(Cys) + 17 Gln-tRNA(Gln) + 34 Glu-tRNA(Glu) + 36 Gly-tRNA(Gly) + 8 His-tRNA(His) + 54 Ile-tRNA(Ile) + 43 Leu-tRNA(Leu) + 34 Lys-tRNA(Lys) + 19 Met-tRNA(Met) + 51 Phe-tRNA(Phe) + 34 Pro-tRNA(Pro) + 44 Ser-tRNA(Ser) + 32 Thr-tRNA(Thr) + 13 Trp-tRNA(Trp) + 29 Tyr-tRNA(Tyr) + 33 Val-tRNA(Val) → 2410 H+ + 2410 phosphate + 1205 ADP + 1205 GDP + 45 tRNA(Ala) + 13 tRNA(Arg) + 25 tRNA(Asn) + 26 tRNA(Asp) + 12 tRNA(Cys) + 17 tRNA(Gln) + 34 tRNA(Glu) + 36 tRNA(Gly) + 8 tRNA(His) + 54 tRNA(Ile) + 43 tRNA(Leu) + 34 tRNA(Lys) + 19 tRNA(Met) + 51 tRNA(Phe) + 34 tRNA(Pro) + 44 tRNA(Ser) + 32 tRNA(Thr) + 13 tRNA(Trp) + 29 tRNA(Tyr) + 33 tRNA(Val) + YKR093W_peptide in the cytoplasm. r_YKR093W_peptide_translation, no gene assigned.
- 2202 H2O + 1101 ATP + 1101 GTP + 43 Ala-tRNA(Ala) + 21 Arg-tRNA(Arg) + 27 Asn-tRNA(Asn) + 27 Asp-tRNA(Asp) + 10 Cys-tRNA(Cys) + 15 Gln-tRNA(Gln) + 36 Glu-tRNA(Glu) + 36 Gly-tRNA(Gly) + 16 His-tRNA(His) + 36 Ile-tRNA(Ile) + 40 Leu-tRNA(Leu) + 32 Lys-tRNA(Lys) + 15 Met-tRNA(Met) + 21 Phe-tRNA(Phe) + 31 Pro-tRNA(Pro) + 42 Ser-tRNA(Ser) + 39 Thr-tRNA(Thr) + 8 Trp-tRNA(Trp) + 22 Tyr-tRNA(Tyr) + 33 Val-tRNA(Val) → 2202 H+ + 2202 phosphate + 1101 ADP + 1101 GDP + 43 tRNA(Ala) + 21 tRNA(Arg) + 27 tRNA(Asn) + 27 tRNA(Asp) + 10 tRNA(Cys) + 15 tRNA(Gln) + 36 tRNA(Glu) + 36 tRNA(Gly) + 16 tRNA(His) + 36 tRNA(Ile) + 40 tRNA(Leu) + 32 tRNA(Lys) + 15 tRNA(Met) + 21 tRNA(Phe) + 31 tRNA(Pro) + 42 tRNA(Ser) + 39 tRNA(Thr) + 8 tRNA(Trp) + 22 tRNA(Tyr) + 33 tRNA(Val) + YKR097W_peptide in the cytoplasm. r_YKR097W_peptide_translation, no gene assigned.
- 3034 H2O + 1517 ATP + 1517 GTP + 32 Ala-tRNA(Ala) + 38 Arg-tRNA(Arg) + 44 Asn-tRNA(Asn) + 57 Asp-tRNA(Asp) + 10 Cys-tRNA(Cys) + 28 Gln-tRNA(Gln) + 54 Glu-tRNA(Glu) + 41 Gly-tRNA(Gly) + 9 His-tRNA(His) + 60 Ile-tRNA(Ile) + 91 Leu-tRNA(Leu) + 57 Lys-tRNA(Lys) + 12 Met-tRNA(Met) + 22 Phe-tRNA(Phe) + 34 Pro-tRNA(Pro) + 59 Ser-tRNA(Ser) + 43 Thr-tRNA(Thr) + Trp-tRNA(Trp) + 22 Tyr-tRNA(Tyr) + 44 Val-tRNA(Val) → 3034 H+ + 3034 phosphate + 1517 ADP + 1517 GDP + 32 tRNA(Ala) + 38 tRNA(Arg) + 44 tRNA(Asn) + 57 tRNA(Asp) + 10 tRNA(Cys) + 28 tRNA(Gln) + 54 tRNA(Glu) + 41 tRNA(Gly) + 9 tRNA(His) + 60 tRNA(Ile) + 91 tRNA(Leu) + 57 tRNA(Lys) + 12 tRNA(Met) + 22 tRNA(Phe) + 34 tRNA(Pro) + 59 tRNA(Ser) + 43 tRNA(Thr) + tRNA(Trp) + 22 tRNA(Tyr) + 44 tRNA(Val) + YLL001W_peptide in the cytoplasm. r_YLL001W_peptide_translation, no gene assigned.
- 2298 H2O + 1149 ATP + 1149 GTP + 27 Ala-tRNA(Ala) + 23 Arg-tRNA(Arg) + 37 Asn-tRNA(Asn) + 34 Asp-tRNA(Asp) + 7 Cys-tRNA(Cys) + 14 Gln-tRNA(Gln) + 38 Glu-tRNA(Glu) + 23 Gly-tRNA(Gly) + 21 His-tRNA(His) + 31 Ile-tRNA(Ile) + 58 Leu-tRNA(Leu) + 40 Lys-tRNA(Lys) + 12 Met-tRNA(Met) + 39 Phe-tRNA(Phe) + 23 Pro-tRNA(Pro) + 41 Ser-tRNA(Ser) + 30 Thr-tRNA(Thr) + 13 Trp-tRNA(Trp) + 21 Tyr-tRNA(Tyr) + 42 Val-tRNA(Val) → 2298 H+ + 2298 phosphate + 1149 ADP + 1149 GDP + 27 tRNA(Ala) + 23 tRNA(Arg) + 37 tRNA(Asn) + 34 tRNA(Asp) + 7 tRNA(Cys) + 14 tRNA(Gln) + 38 tRNA(Glu) + 23 tRNA(Gly) + 21 tRNA(His) + 31 tRNA(Ile) + 58 tRNA(Leu) + 40 tRNA(Lys) + 12 tRNA(Met) + 39 tRNA(Phe) + 23 tRNA(Pro) + 41 tRNA(Ser) + 30 tRNA(Thr) + 13 tRNA(Trp) + 21 tRNA(Tyr) + 42 tRNA(Val) + YLL012W_peptide in the cytoplasm. r_YLL012W_peptide_translation, no gene assigned.
- 6242 H2O + 3121 ATP + 3121 GTP + 77 Ala-tRNA(Ala) + 72 Arg-tRNA(Arg) + 87 Asn-tRNA(Asn) + 72 Asp-tRNA(Asp) + 17 Cys-tRNA(Cys) + 45 Gln-tRNA(Gln) + 94 Glu-tRNA(Glu) + 73 Gly-tRNA(Gly) + 16 His-tRNA(His) + 139 Ile-tRNA(Ile) + 186 Leu-tRNA(Leu) + 96 Lys-tRNA(Lys) + 40 Met-tRNA(Met) + 76 Phe-tRNA(Phe) + 57 Pro-tRNA(Pro) + 146 Ser-tRNA(Ser) + 81 Thr-tRNA(Thr) + 20 Trp-tRNA(Trp) + 61 Tyr-tRNA(Tyr) + 105 Val-tRNA(Val) → 6242 H+ + 6242 phosphate + 3121 ADP + 3121 GDP + 77 tRNA(Ala) + 72 tRNA(Arg) + 87 tRNA(Asn) + 72 tRNA(Asp) + 17 tRNA(Cys) + 45 tRNA(Gln) + 94 tRNA(Glu) + 73 tRNA(Gly) + 16 tRNA(His) + 139 tRNA(Ile) + 186 tRNA(Leu) + 96 tRNA(Lys) + 40 tRNA(Met) + 76 tRNA(Phe) + 57 tRNA(Pro) + 146 tRNA(Ser) + 81 tRNA(Thr) + 20 tRNA(Trp) + 61 tRNA(Tyr) + 105 tRNA(Val) + YLL015W_peptide in the cytoplasm. r_YLL015W_peptide_translation, no gene assigned.
- 2234 H2O + 1117 ATP + 1117 GTP + 43 Ala-tRNA(Ala) + 36 Arg-tRNA(Arg) + 16 Asn-tRNA(Asn) + 33 Asp-tRNA(Asp) + 3 Cys-tRNA(Cys) + 23 Gln-tRNA(Gln) + 57 Glu-tRNA(Glu) + 32 Gly-tRNA(Gly) + 12 His-tRNA(His) + 28 Ile-tRNA(Ile) + 56 Leu-tRNA(Leu) + 48 Lys-tRNA(Lys) + 12 Met-tRNA(Met) + 28 Phe-tRNA(Phe) + 26 Pro-tRNA(Pro) + 28 Ser-tRNA(Ser) + 25 Thr-tRNA(Thr) + Trp-tRNA(Trp) + 18 Tyr-tRNA(Tyr) + 33 Val-tRNA(Val) → 2234 H+ + 2234 phosphate + 1117 ADP + 1117 GDP + 43 tRNA(Ala) + 36 tRNA(Arg) + 16 tRNA(Asn) + 33 tRNA(Asp) + 3 tRNA(Cys) + 23 tRNA(Gln) + 57 tRNA(Glu) + 32 tRNA(Gly) + 12 tRNA(His) + 28 tRNA(Ile) + 56 tRNA(Leu) + 48 tRNA(Lys) + 12 tRNA(Met) + 28 tRNA(Phe) + 26 tRNA(Pro) + 28 tRNA(Ser) + 25 tRNA(Thr) + tRNA(Trp) + 18 tRNA(Tyr) + 33 tRNA(Val) + YLL018C_peptide in the cytoplasm. r_YLL018C_peptide_translation, no gene assigned.
- 398 H2O + 199 ATP + 199 GTP + 5 Ala-tRNA(Ala) + 5 Arg-tRNA(Arg) + 7 Asn-tRNA(Asn) + 9 Asp-tRNA(Asp) + 4 Cys-tRNA(Cys) + 4 Gln-tRNA(Gln) + 6 Glu-tRNA(Glu) + 7 Gly-tRNA(Gly) + 3 His-tRNA(His) + Ile-tRNA(Ile) + 11 Leu-tRNA(Leu) + 6 Lys-tRNA(Lys) + 7 Met-tRNA(Met) + Phe-tRNA(Phe) + 7 Pro-tRNA(Pro) + 6 Ser-tRNA(Ser) + 4 Thr-tRNA(Thr) + Trp-tRNA(Trp) + 4 Tyr-tRNA(Tyr) + Val-tRNA(Val) → 398 H+ + 398 phosphate + 199 ADP + 199 GDP + 5 tRNA(Ala) + 5 tRNA(Arg) + 7 tRNA(Asn) + 9 tRNA(Asp) + 4 tRNA(Cys) + 4 tRNA(Gln) + 6 tRNA(Glu) + 7 tRNA(Gly) + 3 tRNA(His) + tRNA(Ile) + 11 tRNA(Leu) + 6 tRNA(Lys) + 7 tRNA(Met) + tRNA(Phe) + 7 tRNA(Pro) + 6 tRNA(Ser) + 4 tRNA(Thr) + tRNA(Trp) + 4 tRNA(Tyr) + tRNA(Val) + YLL018C_A_peptide in the cytoplasm. r_YLL018C_A_peptide_translation, no gene assigned.
- 2350 H2O + 1175 ATP + 1175 GTP + 59 Ala-tRNA(Ala) + 20 Arg-tRNA(Arg) + 19 Asn-tRNA(Asn) + 18 Asp-tRNA(Asp) + 12 Cys-tRNA(Cys) + 8 Gln-tRNA(Gln) + 26 Glu-tRNA(Glu) + 48 Gly-tRNA(Gly) + 11 His-tRNA(His) + 43 Ile-tRNA(Ile) + 58 Leu-tRNA(Leu) + 21 Lys-tRNA(Lys) + 22 Met-tRNA(Met) + 40 Phe-tRNA(Phe) + 33 Pro-tRNA(Pro) + 35 Ser-tRNA(Ser) + 33 Thr-tRNA(Thr) + 9 Trp-tRNA(Trp) + 26 Tyr-tRNA(Tyr) + 46 Val-tRNA(Val) → 2350 H+ + 2350 phosphate + 1175 ADP + 1175 GDP + 59 tRNA(Ala) + 20 tRNA(Arg) + 19 tRNA(Asn) + 18 tRNA(Asp) + 12 tRNA(Cys) + 8 tRNA(Gln) + 26 tRNA(Glu) + 48 tRNA(Gly) + 11 tRNA(His) + 43 tRNA(Ile) + 58 tRNA(Leu) + 21 tRNA(Lys) + 22 tRNA(Met) + 40 tRNA(Phe) + 33 tRNA(Pro) + 35 tRNA(Ser) + 33 tRNA(Thr) + 9 tRNA(Trp) + 26 tRNA(Tyr) + 46 tRNA(Val) + YLL028W_peptide in the cytoplasm. r_YLL028W_peptide_translation, no gene assigned.
- 4074 H2O + 2037 ATP + 2037 GTP + 50 Ala-tRNA(Ala) + 28 Arg-tRNA(Arg) + 56 Asn-tRNA(Asn) + 53 Asp-tRNA(Asp) + 12 Cys-tRNA(Cys) + 35 Gln-tRNA(Gln) + 34 Glu-tRNA(Glu) + 52 Gly-tRNA(Gly) + 30 His-tRNA(His) + 107 Ile-tRNA(Ile) + 131 Leu-tRNA(Leu) + 46 Lys-tRNA(Lys) + 23 Met-tRNA(Met) + 71 Phe-tRNA(Phe) + 38 Pro-tRNA(Pro) + 77 Ser-tRNA(Ser) + 68 Thr-tRNA(Thr) + 22 Trp-tRNA(Trp) + 32 Tyr-tRNA(Tyr) + 53 Val-tRNA(Val) → 4074 H+ + 4074 phosphate + 2037 ADP + 2037 GDP + 50 tRNA(Ala) + 28 tRNA(Arg) + 56 tRNA(Asn) + 53 tRNA(Asp) + 12 tRNA(Cys) + 35 tRNA(Gln) + 34 tRNA(Glu) + 52 tRNA(Gly) + 30 tRNA(His) + 107 tRNA(Ile) + 131 tRNA(Leu) + 46 tRNA(Lys) + 23 tRNA(Met) + 71 tRNA(Phe) + 38 tRNA(Pro) + 77 tRNA(Ser) + 68 tRNA(Thr) + 22 tRNA(Trp) + 32 tRNA(Tyr) + 53 tRNA(Val) + YLL031C_peptide in the cytoplasm. r_YLL031C_peptide_translation, no gene assigned.
- 1070 H2O + 535 ATP + 535 GTP + 19 Ala-tRNA(Ala) + 15 Arg-tRNA(Arg) + 12 Asn-tRNA(Asn) + 14 Asp-tRNA(Asp) + 15 Cys-tRNA(Cys) + 14 Gln-tRNA(Gln) + 9 Glu-tRNA(Glu) + 11 Gly-tRNA(Gly) + 4 His-tRNA(His) + 14 Ile-tRNA(Ile) + 29 Leu-tRNA(Leu) + 21 Lys-tRNA(Lys) + 10 Met-tRNA(Met) + 7 Phe-tRNA(Phe) + 14 Pro-tRNA(Pro) + 17 Ser-tRNA(Ser) + 18 Thr-tRNA(Thr) + 4 Trp-tRNA(Trp) + 11 Tyr-tRNA(Tyr) + 9 Val-tRNA(Val) → 1070 H+ + 1070 phosphate + 535 ADP + 535 GDP + 19 tRNA(Ala) + 15 tRNA(Arg) + 12 tRNA(Asn) + 14 tRNA(Asp) + 15 tRNA(Cys) + 14 tRNA(Gln) + 9 tRNA(Glu) + 11 tRNA(Gly) + 4 tRNA(His) + 14 tRNA(Ile) + 29 tRNA(Leu) + 21 tRNA(Lys) + 10 tRNA(Met) + 7 tRNA(Phe) + 14 tRNA(Pro) + 17 tRNA(Ser) + 18 tRNA(Thr) + 4 tRNA(Trp) + 11 tRNA(Tyr) + 9 tRNA(Val) + YLL041C_peptide in the cytoplasm. r_YLL041C_peptide_translation, no gene assigned.
- 2682 H2O + 1341 ATP + 1341 GTP + 51 Ala-tRNA(Ala) + 29 Arg-tRNA(Arg) + 55 Asn-tRNA(Asn) + 35 Asp-tRNA(Asp) + 6 Cys-tRNA(Cys) + 25 Gln-tRNA(Gln) + 28 Glu-tRNA(Glu) + 49 Gly-tRNA(Gly) + 18 His-tRNA(His) + 29 Ile-tRNA(Ile) + 41 Leu-tRNA(Leu) + 29 Lys-tRNA(Lys) + 23 Met-tRNA(Met) + 32 Phe-tRNA(Phe) + 34 Pro-tRNA(Pro) + 69 Ser-tRNA(Ser) + 43 Thr-tRNA(Thr) + 10 Trp-tRNA(Trp) + 25 Tyr-tRNA(Tyr) + 39 Val-tRNA(Val) → 2682 H+ + 2682 phosphate + 1341 ADP + 1341 GDP + 51 tRNA(Ala) + 29 tRNA(Arg) + 55 tRNA(Asn) + 35 tRNA(Asp) + 6 tRNA(Cys) + 25 tRNA(Gln) + 28 tRNA(Glu) + 49 tRNA(Gly) + 18 tRNA(His) + 29 tRNA(Ile) + 41 tRNA(Leu) + 29 tRNA(Lys) + 23 tRNA(Met) + 32 tRNA(Phe) + 34 tRNA(Pro) + 69 tRNA(Ser) + 43 tRNA(Thr) + 10 tRNA(Trp) + 25 tRNA(Tyr) + 39 tRNA(Val) + YLL043W_peptide in the cytoplasm. r_YLL043W_peptide_translation, no gene assigned.
- 6650 H2O + 3325 ATP + 3325 GTP + 105 Ala-tRNA(Ala) + 76 Arg-tRNA(Arg) + 96 Asn-tRNA(Asn) + 78 Asp-tRNA(Asp) + 15 Cys-tRNA(Cys) + 59 Gln-tRNA(Gln) + 93 Glu-tRNA(Glu) + 78 Gly-tRNA(Gly) + 29 His-tRNA(His) + 152 Ile-tRNA(Ile) + 185 Leu-tRNA(Leu) + 101 Lys-tRNA(Lys) + 30 Met-tRNA(Met) + 98 Phe-tRNA(Phe) + 49 Pro-tRNA(Pro) + 142 Ser-tRNA(Ser) + 81 Thr-tRNA(Thr) + 27 Trp-tRNA(Trp) + 63 Tyr-tRNA(Tyr) + 105 Val-tRNA(Val) → 6650 H+ + 6650 phosphate + 3325 ADP + 3325 GDP + 105 tRNA(Ala) + 76 tRNA(Arg) + 96 tRNA(Asn) + 78 tRNA(Asp) + 15 tRNA(Cys) + 59 tRNA(Gln) + 93 tRNA(Glu) + 78 tRNA(Gly) + 29 tRNA(His) + 152 tRNA(Ile) + 185 tRNA(Leu) + 101 tRNA(Lys) + 30 tRNA(Met) + 98 tRNA(Phe) + 49 tRNA(Pro) + 142 tRNA(Ser) + 81 tRNA(Thr) + 27 tRNA(Trp) + 63 tRNA(Tyr) + 105 tRNA(Val) + YLL048C_peptide in the cytoplasm. r_YLL048C_peptide_translation, no gene assigned.
- 2854 H2O + 1427 ATP + 1427 GTP + 37 Ala-tRNA(Ala) + 28 Arg-tRNA(Arg) + 45 Asn-tRNA(Asn) + 25 Asp-tRNA(Asp) + 13 Cys-tRNA(Cys) + 16 Gln-tRNA(Gln) + 26 Glu-tRNA(Glu) + 31 Gly-tRNA(Gly) + 29 His-tRNA(His) + 67 Ile-tRNA(Ile) + 83 Leu-tRNA(Leu) + 38 Lys-tRNA(Lys) + 9 Met-tRNA(Met) + 55 Phe-tRNA(Phe) + 28 Pro-tRNA(Pro) + 62 Ser-tRNA(Ser) + 35 Thr-tRNA(Thr) + 15 Trp-tRNA(Trp) + 31 Tyr-tRNA(Tyr) + 40 Val-tRNA(Val) → 2854 H+ + 2854 phosphate + 1427 ADP + 1427 GDP + 37 tRNA(Ala) + 28 tRNA(Arg) + 45 tRNA(Asn) + 25 tRNA(Asp) + 13 tRNA(Cys) + 16 tRNA(Gln) + 26 tRNA(Glu) + 31 tRNA(Gly) + 29 tRNA(His) + 67 tRNA(Ile) + 83 tRNA(Leu) + 38 tRNA(Lys) + 9 tRNA(Met) + 55 tRNA(Phe) + 28 tRNA(Pro) + 62 tRNA(Ser) + 35 tRNA(Thr) + 15 tRNA(Trp) + 31 tRNA(Tyr) + 40 tRNA(Val) + YLL051C_peptide in the cytoplasm. r_YLL051C_peptide_translation, no gene assigned.
- 602 H2O + 301 ATP + 301 GTP + 7 Ala-tRNA(Ala) + 5 Arg-tRNA(Arg) + 8 Asn-tRNA(Asn) + 9 Asp-tRNA(Asp) + 8 Cys-tRNA(Cys) + 4 Gln-tRNA(Gln) + 8 Glu-tRNA(Glu) + 10 Gly-tRNA(Gly) + 7 His-tRNA(His) + 8 Ile-tRNA(Ile) + 9 Leu-tRNA(Leu) + 2 Lys-tRNA(Lys) + 6 Met-tRNA(Met) + 13 Phe-tRNA(Phe) + 7 Pro-tRNA(Pro) + 14 Ser-tRNA(Ser) + 7 Thr-tRNA(Thr) + 7 Trp-tRNA(Trp) + 2 Tyr-tRNA(Tyr) + 9 Val-tRNA(Val) → 602 H+ + 602 phosphate + 301 ADP + 301 GDP + 7 tRNA(Ala) + 5 tRNA(Arg) + 8 tRNA(Asn) + 9 tRNA(Asp) + 8 tRNA(Cys) + 4 tRNA(Gln) + 8 tRNA(Glu) + 10 tRNA(Gly) + 7 tRNA(His) + 8 tRNA(Ile) + 9 tRNA(Leu) + 2 tRNA(Lys) + 6 tRNA(Met) + 13 tRNA(Phe) + 7 tRNA(Pro) + 14 tRNA(Ser) + 7 tRNA(Thr) + 7 tRNA(Trp) + 2 tRNA(Tyr) + 9 tRNA(Val) + YLL052C_peptide in the cytoplasm. r_YLL052C_peptide_translation, no gene assigned.
- 614 H2O + 307 ATP + 307 GTP + 23 Ala-tRNA(Ala) + 5 Arg-tRNA(Arg) + 4 Asn-tRNA(Asn) + 2 Asp-tRNA(Asp) + 2 Cys-tRNA(Cys) + 4 Gln-tRNA(Gln) + 5 Glu-tRNA(Glu) + 15 Gly-tRNA(Gly) + 3 His-tRNA(His) + 7 Ile-tRNA(Ile) + 18 Leu-tRNA(Leu) + 5 Lys-tRNA(Lys) + 9 Met-tRNA(Met) + 8 Phe-tRNA(Phe) + 6 Pro-tRNA(Pro) + 7 Ser-tRNA(Ser) + 11 Thr-tRNA(Thr) + 5 Trp-tRNA(Trp) + 6 Tyr-tRNA(Tyr) + 8 Val-tRNA(Val) → 614 H+ + 614 phosphate + 307 ADP + 307 GDP + 23 tRNA(Ala) + 5 tRNA(Arg) + 4 tRNA(Asn) + 2 tRNA(Asp) + 2 tRNA(Cys) + 4 tRNA(Gln) + 5 tRNA(Glu) + 15 tRNA(Gly) + 3 tRNA(His) + 7 tRNA(Ile) + 18 tRNA(Leu) + 5 tRNA(Lys) + 9 tRNA(Met) + 8 tRNA(Phe) + 6 tRNA(Pro) + 7 tRNA(Ser) + 11 tRNA(Thr) + 5 tRNA(Trp) + 6 tRNA(Tyr) + 8 tRNA(Val) + YLL053C_peptide in the cytoplasm. r_YLL053C_peptide_translation, no gene assigned.
- 1654 H2O + 827 ATP + 827 GTP + 23 Ala-tRNA(Ala) + 22 Arg-tRNA(Arg) + 19 Asn-tRNA(Asn) + 28 Asp-tRNA(Asp) + Cys-tRNA(Cys) + 18 Gln-tRNA(Gln) + 28 Glu-tRNA(Glu) + 23 Gly-tRNA(Gly) + 19 His-tRNA(His) + 19 Ile-tRNA(Ile) + 40 Leu-tRNA(Leu) + 26 Lys-tRNA(Lys) + 2 Met-tRNA(Met) + 20 Phe-tRNA(Phe) + 27 Pro-tRNA(Pro) + 30 Ser-tRNA(Ser) + 21 Thr-tRNA(Thr) + 5 Trp-tRNA(Trp) + 16 Tyr-tRNA(Tyr) + 26 Val-tRNA(Val) → 1654 H+ + 1654 phosphate + 827 ADP + 827 GDP + 23 tRNA(Ala) + 22 tRNA(Arg) + 19 tRNA(Asn) + 28 tRNA(Asp) + tRNA(Cys) + 18 tRNA(Gln) + 28 tRNA(Glu) + 23 tRNA(Gly) + 19 tRNA(His) + 19 tRNA(Ile) + 40 tRNA(Leu) + 26 tRNA(Lys) + 2 tRNA(Met) + 20 tRNA(Phe) + 27 tRNA(Pro) + 30 tRNA(Ser) + 21 tRNA(Thr) + 5 tRNA(Trp) + 16 tRNA(Tyr) + 26 tRNA(Val) + YLL057C_peptide in the cytoplasm. r_YLL057C_peptide_translation, no gene assigned.
- 2306 H2O + 1153 ATP + 1153 GTP + 35 Ala-tRNA(Ala) + 25 Arg-tRNA(Arg) + 33 Asn-tRNA(Asn) + 25 Asp-tRNA(Asp) + 11 Cys-tRNA(Cys) + 11 Gln-tRNA(Gln) + 47 Glu-tRNA(Glu) + 41 Gly-tRNA(Gly) + 6 His-tRNA(His) + 24 Ile-tRNA(Ile) + 58 Leu-tRNA(Leu) + 46 Lys-tRNA(Lys) + 7 Met-tRNA(Met) + 36 Phe-tRNA(Phe) + 28 Pro-tRNA(Pro) + 46 Ser-tRNA(Ser) + 28 Thr-tRNA(Thr) + 6 Trp-tRNA(Trp) + 19 Tyr-tRNA(Tyr) + 44 Val-tRNA(Val) → 2306 H+ + 2306 phosphate + 1153 ADP + 1153 GDP + 35 tRNA(Ala) + 25 tRNA(Arg) + 33 tRNA(Asn) + 25 tRNA(Asp) + 11 tRNA(Cys) + 11 tRNA(Gln) + 47 tRNA(Glu) + 41 tRNA(Gly) + 6 tRNA(His) + 24 tRNA(Ile) + 58 tRNA(Leu) + 46 tRNA(Lys) + 7 tRNA(Met) + 36 tRNA(Phe) + 28 tRNA(Pro) + 46 tRNA(Ser) + 28 tRNA(Thr) + 6 tRNA(Trp) + 19 tRNA(Tyr) + 44 tRNA(Val) + YLL058W_peptide in the cytoplasm. r_YLL058W_peptide_translation, no gene assigned.
- 938 H2O + 469 ATP + 469 GTP + 18 Ala-tRNA(Ala) + 13 Arg-tRNA(Arg) + 7 Asn-tRNA(Asn) + 10 Asp-tRNA(Asp) + 2 Cys-tRNA(Cys) + 7 Gln-tRNA(Gln) + 18 Glu-tRNA(Glu) + 17 Gly-tRNA(Gly) + 6 His-tRNA(His) + 14 Ile-tRNA(Ile) + 24 Leu-tRNA(Leu) + 18 Lys-tRNA(Lys) + 10 Met-tRNA(Met) + 7 Phe-tRNA(Phe) + 13 Pro-tRNA(Pro) + 10 Ser-tRNA(Ser) + 12 Thr-tRNA(Thr) + 3 Trp-tRNA(Trp) + 10 Tyr-tRNA(Tyr) + 15 Val-tRNA(Val) → 938 H+ + 938 phosphate + 469 ADP + 469 GDP + 18 tRNA(Ala) + 13 tRNA(Arg) + 7 tRNA(Asn) + 10 tRNA(Asp) + 2 tRNA(Cys) + 7 tRNA(Gln) + 18 tRNA(Glu) + 17 tRNA(Gly) + 6 tRNA(His) + 14 tRNA(Ile) + 24 tRNA(Leu) + 18 tRNA(Lys) + 10 tRNA(Met) + 7 tRNA(Phe) + 13 tRNA(Pro) + 10 tRNA(Ser) + 12 tRNA(Thr) + 3 tRNA(Trp) + 10 tRNA(Tyr) + 15 tRNA(Val) + YLL060C_peptide in the cytoplasm. r_YLL060C_peptide_translation, no gene assigned.
- 2338 H2O + 1169 ATP + 1169 GTP + 44 Ala-tRNA(Ala) + 25 Arg-tRNA(Arg) + 19 Asn-tRNA(Asn) + 19 Asp-tRNA(Asp) + 17 Cys-tRNA(Cys) + 12 Gln-tRNA(Gln) + 22 Glu-tRNA(Glu) + 48 Gly-tRNA(Gly) + 8 His-tRNA(His) + 54 Ile-tRNA(Ile) + 54 Leu-tRNA(Leu) + 20 Lys-tRNA(Lys) + 17 Met-tRNA(Met) + 39 Phe-tRNA(Phe) + 21 Pro-tRNA(Pro) + 63 Ser-tRNA(Ser) + 25 Thr-tRNA(Thr) + 10 Trp-tRNA(Trp) + 26 Tyr-tRNA(Tyr) + 41 Val-tRNA(Val) → 2338 H+ + 2338 phosphate + 1169 ADP + 1169 GDP + 44 tRNA(Ala) + 25 tRNA(Arg) + 19 tRNA(Asn) + 19 tRNA(Asp) + 17 tRNA(Cys) + 12 tRNA(Gln) + 22 tRNA(Glu) + 48 tRNA(Gly) + 8 tRNA(His) + 54 tRNA(Ile) + 54 tRNA(Leu) + 20 tRNA(Lys) + 17 tRNA(Met) + 39 tRNA(Phe) + 21 tRNA(Pro) + 63 tRNA(Ser) + 25 tRNA(Thr) + 10 tRNA(Trp) + 26 tRNA(Tyr) + 41 tRNA(Val) + YLL061W_peptide in the cytoplasm. r_YLL061W_peptide_translation, no gene assigned.
- 1302 H2O + 651 ATP + 651 GTP + 15 Ala-tRNA(Ala) + 12 Arg-tRNA(Arg) + 21 Asn-tRNA(Asn) + 17 Asp-tRNA(Asp) + 4 Cys-tRNA(Cys) + 7 Gln-tRNA(Gln) + 26 Glu-tRNA(Glu) + 23 Gly-tRNA(Gly) + 8 His-tRNA(His) + 32 Ile-tRNA(Ile) + 27 Leu-tRNA(Leu) + 21 Lys-tRNA(Lys) + 8 Met-tRNA(Met) + 15 Phe-tRNA(Phe) + 17 Pro-tRNA(Pro) + 23 Ser-tRNA(Ser) + 16 Thr-tRNA(Thr) + 6 Trp-tRNA(Trp) + 12 Tyr-tRNA(Tyr) + 15 Val-tRNA(Val) → 1302 H+ + 1302 phosphate + 651 ADP + 651 GDP + 15 tRNA(Ala) + 12 tRNA(Arg) + 21 tRNA(Asn) + 17 tRNA(Asp) + 4 tRNA(Cys) + 7 tRNA(Gln) + 26 tRNA(Glu) + 23 tRNA(Gly) + 8 tRNA(His) + 32 tRNA(Ile) + 27 tRNA(Leu) + 21 tRNA(Lys) + 8 tRNA(Met) + 15 tRNA(Phe) + 17 tRNA(Pro) + 23 tRNA(Ser) + 16 tRNA(Thr) + 6 tRNA(Trp) + 12 tRNA(Tyr) + 15 tRNA(Val) + YLL062C_peptide in the cytoplasm. r_YLL062C_peptide_translation, no gene assigned.
- 770 H2O + 385 ATP + 385 GTP + 13 Ala-tRNA(Ala) + 7 Arg-tRNA(Arg) + 8 Asn-tRNA(Asn) + 11 Asp-tRNA(Asp) + 3 Cys-tRNA(Cys) + 10 Gln-tRNA(Gln) + 13 Glu-tRNA(Glu) + 12 Gly-tRNA(Gly) + 5 His-tRNA(His) + 19 Ile-tRNA(Ile) + 18 Leu-tRNA(Leu) + 13 Lys-tRNA(Lys) + 4 Met-tRNA(Met) + Phe-tRNA(Phe) + 10 Pro-tRNA(Pro) + 10 Ser-tRNA(Ser) + 6 Thr-tRNA(Thr) + 3 Trp-tRNA(Trp) + 7 Tyr-tRNA(Tyr) + 19 Val-tRNA(Val) → 770 H+ + 770 phosphate + 385 ADP + 385 GDP + 13 tRNA(Ala) + 7 tRNA(Arg) + 8 tRNA(Asn) + 11 tRNA(Asp) + 3 tRNA(Cys) + 10 tRNA(Gln) + 13 tRNA(Glu) + 12 tRNA(Gly) + 5 tRNA(His) + 19 tRNA(Ile) + 18 tRNA(Leu) + 13 tRNA(Lys) + 4 tRNA(Met) + tRNA(Phe) + 10 tRNA(Pro) + 10 tRNA(Ser) + 6 tRNA(Thr) + 3 tRNA(Trp) + 7 tRNA(Tyr) + 19 tRNA(Val) + YLR011W_peptide in the cytoplasm. r_YLR011W_peptide_translation, no gene assigned.
- 1354 H2O + 677 ATP + 677 GTP + 19 Ala-tRNA(Ala) + 15 Arg-tRNA(Arg) + 19 Asn-tRNA(Asn) + 11 Asp-tRNA(Asp) + 6 Cys-tRNA(Cys) + 9 Gln-tRNA(Gln) + 23 Glu-tRNA(Glu) + 22 Gly-tRNA(Gly) + 11 His-tRNA(His) + 24 Ile-tRNA(Ile) + 24 Leu-tRNA(Leu) + 20 Lys-tRNA(Lys) + 15 Met-tRNA(Met) + 17 Phe-tRNA(Phe) + 22 Pro-tRNA(Pro) + 25 Ser-tRNA(Ser) + 21 Thr-tRNA(Thr) + 3 Trp-tRNA(Trp) + 11 Tyr-tRNA(Tyr) + 21 Val-tRNA(Val) → 1354 H+ + 1354 phosphate + 677 ADP + 677 GDP + 19 tRNA(Ala) + 15 tRNA(Arg) + 19 tRNA(Asn) + 11 tRNA(Asp) + 6 tRNA(Cys) + 9 tRNA(Gln) + 23 tRNA(Glu) + 22 tRNA(Gly) + 11 tRNA(His) + 24 tRNA(Ile) + 24 tRNA(Leu) + 20 tRNA(Lys) + 15 tRNA(Met) + 17 tRNA(Phe) + 22 tRNA(Pro) + 25 tRNA(Ser) + 21 tRNA(Thr) + 3 tRNA(Trp) + 11 tRNA(Tyr) + 21 tRNA(Val) + YLR017W_peptide in the cytoplasm. r_YLR017W_peptide_translation, no gene assigned.
- 2158 H2O + 1079 ATP + 1079 GTP + 28 Ala-tRNA(Ala) + 26 Arg-tRNA(Arg) + 39 Asn-tRNA(Asn) + 40 Asp-tRNA(Asp) + 2 Cys-tRNA(Cys) + 15 Gln-tRNA(Gln) + 26 Glu-tRNA(Glu) + 26 Gly-tRNA(Gly) + 15 His-tRNA(His) + 31 Ile-tRNA(Ile) + 57 Leu-tRNA(Leu) + 43 Lys-tRNA(Lys) + 18 Met-tRNA(Met) + 29 Phe-tRNA(Phe) + 24 Pro-tRNA(Pro) + 36 Ser-tRNA(Ser) + 19 Thr-tRNA(Thr) + 14 Trp-tRNA(Trp) + 20 Tyr-tRNA(Tyr) + 31 Val-tRNA(Val) → 2158 H+ + 2158 phosphate + 1079 ADP + 1079 GDP + 28 tRNA(Ala) + 26 tRNA(Arg) + 39 tRNA(Asn) + 40 tRNA(Asp) + 2 tRNA(Cys) + 15 tRNA(Gln) + 26 tRNA(Glu) + 26 tRNA(Gly) + 15 tRNA(His) + 31 tRNA(Ile) + 57 tRNA(Leu) + 43 tRNA(Lys) + 18 tRNA(Met) + 29 tRNA(Phe) + 24 tRNA(Pro) + 36 tRNA(Ser) + 19 tRNA(Thr) + 14 tRNA(Trp) + 20 tRNA(Tyr) + 31 tRNA(Val) + YLR020C_peptide in the cytoplasm. r_YLR020C_peptide_translation, no gene assigned.
- 1678 H2O + 839 ATP + 839 GTP + 42 Ala-tRNA(Ala) + 13 Arg-tRNA(Arg) + 20 Asn-tRNA(Asn) + 20 Asp-tRNA(Asp) + 4 Cys-tRNA(Cys) + 19 Gln-tRNA(Gln) + 19 Glu-tRNA(Glu) + 28 Gly-tRNA(Gly) + 13 His-tRNA(His) + 24 Ile-tRNA(Ile) + 38 Leu-tRNA(Leu) + 29 Lys-tRNA(Lys) + 9 Met-tRNA(Met) + 19 Phe-tRNA(Phe) + 18 Pro-tRNA(Pro) + 29 Ser-tRNA(Ser) + 27 Thr-tRNA(Thr) + 6 Trp-tRNA(Trp) + 14 Tyr-tRNA(Tyr) + 28 Val-tRNA(Val) → 1678 H+ + 1678 phosphate + 839 ADP + 839 GDP + 42 tRNA(Ala) + 13 tRNA(Arg) + 20 tRNA(Asn) + 20 tRNA(Asp) + 4 tRNA(Cys) + 19 tRNA(Gln) + 19 tRNA(Glu) + 28 tRNA(Gly) + 13 tRNA(His) + 24 tRNA(Ile) + 38 tRNA(Leu) + 29 tRNA(Lys) + 9 tRNA(Met) + 19 tRNA(Phe) + 18 tRNA(Pro) + 29 tRNA(Ser) + 27 tRNA(Thr) + 6 tRNA(Trp) + 14 tRNA(Tyr) + 28 tRNA(Val) + YLR027C_peptide in the cytoplasm. r_YLR027C_peptide_translation, no gene assigned.
- 2370 H2O + 1185 ATP + 1185 GTP + 55 Ala-tRNA(Ala) + 25 Arg-tRNA(Arg) + 29 Asn-tRNA(Asn) + 38 Asp-tRNA(Asp) + 7 Cys-tRNA(Cys) + 24 Gln-tRNA(Gln) + 35 Glu-tRNA(Glu) + 37 Gly-tRNA(Gly) + 12 His-tRNA(His) + 33 Ile-tRNA(Ile) + 53 Leu-tRNA(Leu) + 42 Lys-tRNA(Lys) + 10 Met-tRNA(Met) + 25 Phe-tRNA(Phe) + 27 Pro-tRNA(Pro) + 40 Ser-tRNA(Ser) + 25 Thr-tRNA(Thr) + 5 Trp-tRNA(Trp) + 19 Tyr-tRNA(Tyr) + 51 Val-tRNA(Val) → 2370 H+ + 2370 phosphate + 1185 ADP + 1185 GDP + 55 tRNA(Ala) + 25 tRNA(Arg) + 29 tRNA(Asn) + 38 tRNA(Asp) + 7 tRNA(Cys) + 24 tRNA(Gln) + 35 tRNA(Glu) + 37 tRNA(Gly) + 12 tRNA(His) + 33 tRNA(Ile) + 53 tRNA(Leu) + 42 tRNA(Lys) + 10 tRNA(Met) + 25 tRNA(Phe) + 27 tRNA(Pro) + 40 tRNA(Ser) + 25 tRNA(Thr) + 5 tRNA(Trp) + 19 tRNA(Tyr) + 51 tRNA(Val) + YLR028C_peptide in the cytoplasm. r_YLR028C_peptide_translation, no gene assigned.
- 338 H2O + 169 ATP + 169 GTP + 5 Ala-tRNA(Ala) + 2 Arg-tRNA(Arg) + 5 Asn-tRNA(Asn) + 9 Asp-tRNA(Asp) + 4 Cys-tRNA(Cys) + 6 Gln-tRNA(Gln) + 4 Glu-tRNA(Glu) + 4 Gly-tRNA(Gly) + 3 His-tRNA(His) + 3 Ile-tRNA(Ile) + 3 Leu-tRNA(Leu) + 7 Lys-tRNA(Lys) + 3 Met-tRNA(Met) + 5 Phe-tRNA(Phe) + 4 Pro-tRNA(Pro) + 3 Ser-tRNA(Ser) + 3 Thr-tRNA(Thr) + 4 Trp-tRNA(Trp) + 3 Tyr-tRNA(Tyr) + 4 Val-tRNA(Val) → 338 H+ + 338 phosphate + 169 ADP + 169 GDP + 5 tRNA(Ala) + 2 tRNA(Arg) + 5 tRNA(Asn) + 9 tRNA(Asp) + 4 tRNA(Cys) + 6 tRNA(Gln) + 4 tRNA(Glu) + 4 tRNA(Gly) + 3 tRNA(His) + 3 tRNA(Ile) + 3 tRNA(Leu) + 7 tRNA(Lys) + 3 tRNA(Met) + 5 tRNA(Phe) + 4 tRNA(Pro) + 3 tRNA(Ser) + 3 tRNA(Thr) + 4 tRNA(Trp) + 3 tRNA(Tyr) + 4 tRNA(Val) + YLR038C_peptide in the cytoplasm. r_YLR038C_peptide_translation, no gene assigned.
- 418 H2O + 209 ATP + 209 GTP + 16 Ala-tRNA(Ala) + 4 Asn-tRNA(Asn) + 7 Asp-tRNA(Asp) + 2 Cys-tRNA(Cys) + 6 Gln-tRNA(Gln) + 6 Glu-tRNA(Glu) + 4 Gly-tRNA(Gly) + 5 Ile-tRNA(Ile) + 6 Leu-tRNA(Leu) + 10 Lys-tRNA(Lys) + 5 Met-tRNA(Met) + 6 Phe-tRNA(Phe) + 5 Pro-tRNA(Pro) + 4 Ser-tRNA(Ser) + 4 Thr-tRNA(Thr) + Trp-tRNA(Trp) + 3 Tyr-tRNA(Tyr) + 10 Val-tRNA(Val) → 418 H+ + 418 phosphate + 209 ADP + 209 GDP + 16 tRNA(Ala) + 4 tRNA(Asn) + 7 tRNA(Asp) + 2 tRNA(Cys) + 6 tRNA(Gln) + 6 tRNA(Glu) + 4 tRNA(Gly) + 5 tRNA(Ile) + 6 tRNA(Leu) + 10 tRNA(Lys) + 5 tRNA(Met) + 6 tRNA(Phe) + 5 tRNA(Pro) + 4 tRNA(Ser) + 4 tRNA(Thr) + tRNA(Trp) + 3 tRNA(Tyr) + 10 tRNA(Val) + YLR043C_peptide in the cytoplasm. r_YLR043C_peptide_translation, no gene assigned.
- 2258 H2O + 1129 ATP + 1129 GTP + 54 Ala-tRNA(Ala) + 15 Arg-tRNA(Arg) + 29 Asn-tRNA(Asn) + 29 Asp-tRNA(Asp) + 4 Cys-tRNA(Cys) + 22 Gln-tRNA(Gln) + 30 Glu-tRNA(Glu) + 42 Gly-tRNA(Gly) + 12 His-tRNA(His) + 37 Ile-tRNA(Ile) + 54 Leu-tRNA(Leu) + 35 Lys-tRNA(Lys) + 14 Met-tRNA(Met) + 23 Phe-tRNA(Phe) + 26 Pro-tRNA(Pro) + 30 Ser-tRNA(Ser) + 44 Thr-tRNA(Thr) + 7 Trp-tRNA(Trp) + 17 Tyr-tRNA(Tyr) + 40 Val-tRNA(Val) → 2258 H+ + 2258 phosphate + 1129 ADP + 1129 GDP + 54 tRNA(Ala) + 15 tRNA(Arg) + 29 tRNA(Asn) + 29 tRNA(Asp) + 4 tRNA(Cys) + 22 tRNA(Gln) + 30 tRNA(Glu) + 42 tRNA(Gly) + 12 tRNA(His) + 37 tRNA(Ile) + 54 tRNA(Leu) + 35 tRNA(Lys) + 14 tRNA(Met) + 23 tRNA(Phe) + 26 tRNA(Pro) + 30 tRNA(Ser) + 44 tRNA(Thr) + 7 tRNA(Trp) + 17 tRNA(Tyr) + 40 tRNA(Val) + YLR044C_peptide in the cytoplasm. r_YLR044C_peptide_translation, no gene assigned.
- 2750 H2O + 1375 ATP + 1375 GTP + 28 Ala-tRNA(Ala) + 41 Arg-tRNA(Arg) + 36 Asn-tRNA(Asn) + 30 Asp-tRNA(Asp) + 12 Cys-tRNA(Cys) + 16 Gln-tRNA(Gln) + 26 Glu-tRNA(Glu) + 33 Gly-tRNA(Gly) + 29 His-tRNA(His) + 59 Ile-tRNA(Ile) + 80 Leu-tRNA(Leu) + 33 Lys-tRNA(Lys) + 11 Met-tRNA(Met) + 41 Phe-tRNA(Phe) + 39 Pro-tRNA(Pro) + 55 Ser-tRNA(Ser) + 39 Thr-tRNA(Thr) + 11 Trp-tRNA(Trp) + 29 Tyr-tRNA(Tyr) + 39 Val-tRNA(Val) → 2750 H+ + 2750 phosphate + 1375 ADP + 1375 GDP + 28 tRNA(Ala) + 41 tRNA(Arg) + 36 tRNA(Asn) + 30 tRNA(Asp) + 12 tRNA(Cys) + 16 tRNA(Gln) + 26 tRNA(Glu) + 33 tRNA(Gly) + 29 tRNA(His) + 59 tRNA(Ile) + 80 tRNA(Leu) + 33 tRNA(Lys) + 11 tRNA(Met) + 41 tRNA(Phe) + 39 tRNA(Pro) + 55 tRNA(Ser) + 39 tRNA(Thr) + 11 tRNA(Trp) + 29 tRNA(Tyr) + 39 tRNA(Val) + YLR047C_peptide in the cytoplasm. r_YLR047C_peptide_translation, no gene assigned.